One subsystem of AGORA2 Campylobacter coli 132 6, a genome-scale metabolic model of Campylobacter coli 132 6, version 2.01: 10 reactions and 8 genes.

- N-acetyl-D-mannosamine 6-phosphate(2-) + Water + Phosphoenolpyruvate → N-Acetylneuraminate 9-phosphate + hydrogenphosphate in the cytosol. N-Acetylneuraminate 9-Phosphate Pyruvate-Lyase (Pyruvate-Phosphorylating) (EC 2.5.1.57), encoded by metK.
- UDP-glucosamine ⇌ UDP-galactosamine in the cytosol. UDPglucosamine 4-epimerase, encoded by CCO5_RS07710.
- D-Fructose 6-phosphate + L-glutamine → D-Glucosamine 6-phosphate + L-glutamate in the cytosol. Glutamine-Fructose-6-Phosphate Transaminase (EC 2.6.1.16), encoded by 887282.3.1071.peg.
- N-Acetyl-D-glucosamine 1-phosphate + proton + UTP → Diphosphate + UDP-N-acetyl-alpha-D-glucosamine(2-) in the cytosol. UDP-N-Acetylglucosamine Diphosphorylase (EC 2.7.7.23), no gene assigned.
- UDP-N-acetyl-alpha-D-glucosamine(2-) ⇌ UDP-N-acetyl-D-mannosamine in the cytosol. UDP-N-acetylglucosamine 2-epimerase (EC 5.1.3.14), encoded by CCO5_RS00460 or WP_032599544.1.
- Water + UDP-N-acetyl-alpha-D-glucosamine(2-) ⇌ N-acetyl-D-mannosamine + proton + UDP in the cytosol. UDP-N-acetyl-D-glucosamine 2-epimerase (Hydrolysis) (EC 3.2.1.183, 5.1.3.14, 5.1.3.7), encoded by WP_032599544.1 or CCO5_RS00460.
- N-acetyl-D-mannosamine + Water + Phosphoenolpyruvate → N-acetylneuraminate + hydrogenphosphate in the cytosol. N-acetylneuraminate synthase (EC 2.5.1.56, 4.1.3.19), encoded by WP_002815681.1 or metK.
- UDP-N-acetyl-alpha-D-glucosamine(2-) ⇌ UDP-N-acetyl-D-galactosamine(2-) in the cytosol. UDP-N-Acetylglucosamine 4-Epimerase (EC 5.1.3.7), encoded by CCO5_RS07710.
- (R)-3-Hydroxytetradecanoyl-[acyl-carrier protein] + UDP-N-acetyl-alpha-D-glucosamine(2-) ⇌ acyl carrier protein + UDP-3-O-(3-hydroxytetradecanoyl)-N-acetylglucosamine in the cytosol. UDP-N-acetylglucosamine acyltransferase (EC 2.3.1.129), encoded by CCO5_RS03565 or lpxA.
- Phosphoenolpyruvate + UDP-N-acetyl-alpha-D-glucosamine(2-) ⇌ hydrogenphosphate + UDP-N-acetyl-3-O-(1-carboxyvinyl)-D-glucosamine in the cytosol. UDP-N-acetylglucosamine 1-carboxyvinyltransferase (EC 2.5.1.7), no gene assigned.

Subsystem: Aminosugar metabolism